Candidatus_Phaeomarinobacter_ectocarpi (AuReMe/HoloInteract): lipid IVA biosynthesis (generic)
Organism: an organism or community that the file does not name
4 reactions and 4 genes.
The model file names no subsystems; reactions are grouped by the subsystem or pathway that their identifiers have in BiGG, VMH, KEGG or MetaCyc, so a group may be only a fragment of its pathway.

1. RXN-22480
   UDP-N-acetyl-α-D-glucosamine + a (3R)-3-hydroxyacyl-[acyl-carrier protein] -> UDP-3-O-[(3R)-3-hydroxyacyl]-N-acetyl-α-D-glucosamine + a soluble [acyl-carrier protein]  (cytosol)
   Genes: BSI__Pflu_U_BE1__k141_62218_500

2. RXN-22481
   UDP-3-O-[(3R)-3-hydroxyacyl]-N-acetyl-α-D-glucosamine + H2O -> UDP-3-O-[(3R)-3-hydroxyacyl]-α-D-glucosamine + acetate  (cytosol)
   Genes: BSI__Pflu_U_BE1__k141_173029_364

3. RXN-22482
   a (3R)-3-hydroxyacyl-[acyl-carrier protein] + UDP-3-O-[(3R)-3-hydroxyacyl]-α-D-glucosamine -> UDP-2-N,3-O-bis[(3R)-3-hydroxyacyl]-α-D-glucosamine + a soluble [acyl-carrier protein] + H+  (cytosol)
   Genes: BSI__Pflu_U_BE1__k141_62218_502

4. RXN-22484
   a lipid X + UDP-2-N,3-O-bis[(3R)-3-hydroxyacyl]-α-D-glucosamine -> a lipid A disaccharide + UDP + H+  (cytosol)
   Genes: BSI__Pflu_U_BE1__k141_62218_498